Benzoate degradation - Burkholderia pseudomallei 668
KEGG pathway bpd00362
Organism: Burkholderia pseudomallei 668 (Prokaryotes > Bacteria > Betaproteobacteria > Burkholderia)
Projected from a reference pathway through KEGG orthologs, so not all of it need apply to this organism.
Class: Metabolism > Xenobiotics biodegradation and metabolism

Catechol ortho-cleavage, catechol => 3-oxoadipate (module M00568, complete in this genome):
1. Catechol => cis,cis-Muconate. Catechol + Oxygen <=> cis,cis-Muconate (R00817, EC 1.13.11.1). Catalysed by catechol 1,2-dioxygenase: catA (BURPS668_A2711).
2. cis,cis-Muconate <=> (S)-5-Oxo-2,5-dihydrofuran-2-acetate (R06989, EC 5.5.1.1). Catalysed by muconate cycloisomerase: catB (BURPS668_A2710).
3. (S)-5-Oxo-2,5-dihydrofuran-2-acetate <=> 2-Oxo-2,3-dihydrofuran-5-acetate (R06990, EC 5.3.3.4). Catalysed by muconolactone D-isomerase: catC (BURPS668_A2712).
4. 2-Oxo-2,3-dihydrofuran-5-acetate => 3-Oxoadipate. 2-Oxo-2,3-dihydrofuran-5-acetate + H2O <=> 3-Oxoadipate (R02991, EC 3.1.1.24). Catalysed by 3-oxoadipate enol-lactonase: pcaD (BURPS668_A0070).

Further reactions:
  Cyclohexane-1-carboxylate => trans-4-Hydroxycyclohexanecarboxylate. Cyclohexane-1-carboxylate + 2 Reduced ferredoxin + Oxygen + 2 H+ <=> trans-4-Hydroxycyclohexanecarboxylate + 2 Oxidized ferredoxin + H2O (R13327, EC 1.14.15.40). Catalysed by 3-phenylpropionate/trans-cinnamate dioxygenase ferredoxin reductase component: BURPS668_A1317; ferredoxin, 2Fe-2S: fdx (BURPS668_2594).
  4-Hydroxy-2-oxopentanoate => Acetaldehyde + Pyruvate. Acetaldehyde + Pyruvate <=> 4-Hydroxy-2-oxopentanoate (R00750, EC 4.1.3.39). Catalysed by 4-hydroxy 2-oxovalerate aldolase: mhpE (BURPS668_A2590).
  Acetaldehyde <=> Acetyl-CoA. Acetaldehyde + CoA + NAD+ <=> Acetyl-CoA + NADH + H+ (R00228, EC 1.2.1.10). Catalysed by acetaldehyde dehydrogenase: BURPS668_A2591.
  2-Hydroxymuconate <=> gamma-Oxalocrotonate (R03966, EC 5.3.2.6). Catalysed by 4-oxalocrotonate tautomerase: BURPS668_A2571.
  3-Oxoadipate => 3-Oxoadipyl-CoA. Succinyl-CoA + 3-Oxoadipate <=> Succinate + 3-Oxoadipyl-CoA (R02990, EC 2.8.3.6). Catalysed by 3-oxoadipate CoA-transferase, alpha subunit: pcaI (BURPS668_A0067); 3-oxoadipate CoA-transferase, beta subunit: pcaJ (BURPS668_A0068).
  3-Oxoadipyl-CoA => Succinyl-CoA + Acetyl-CoA. Succinyl-CoA + Acetyl-CoA <=> CoA + 3-Oxoadipyl-CoA (R00829, EC 2.3.1.16, 2.3.1.174). Catalysed by acetyl-CoA acyltransferase: BURPS668_0682; 3-oxoadipyl-CoA thiolase: pcaF (BURPS668_3547), pcaF (BURPS668_A0482).
  3,4-Dihydroxybenzoate => 3-Carboxy-cis,cis-muconate. 3,4-Dihydroxybenzoate + Oxygen <=> 3-Carboxy-cis,cis-muconate (R01631, EC 1.13.11.3). Catalysed by protocatechuate 3,4-dioxygenase, alpha subunit: pcaG (BURPS668_A1846); protocatechuate 3,4-dioxygenase, beta subunit: pcaH (BURPS668_A1845).
  3-Carboxy-cis,cis-muconate => 2-Carboxy-2,5-dihydro-5-oxofuran-2-acetate. 2-Carboxy-2,5-dihydro-5-oxofuran-2-acetate <=> 3-Carboxy-cis,cis-muconate (R03307, EC 5.5.1.2). Catalysed by 3-carboxy-cis,cis-muconate cycloisomerase: pcaB (BURPS668_A0069).
  2-Carboxy-2,5-dihydro-5-oxofuran-2-acetate <=> 2-Oxo-2,3-dihydrofuran-5-acetate. 2-Carboxy-2,5-dihydro-5-oxofuran-2-acetate <=> 2-Oxo-2,3-dihydrofuran-5-acetate + CO2 (R03470, EC 4.1.1.44). Catalysed by 4-carboxymuconolactone decarboxylase: pcaC (BURPS668_A0071), BURPS668_A3267, BURPS668_2219, BURPS668_A1368.
  Parapyruvate => Pyruvate. Parapyruvate <=> 2 Pyruvate (R00008, EC 4.1.3.17). Catalysed by 4-hydroxy-4-methyl-2-oxoglutarate aldolase: BURPS668_A2594.
  4-Hydroxybenzoate <=> 3,4-Dihydroxybenzoate. 4-Hydroxybenzoate + Oxygen + NADPH + H+ <=> 3,4-Dihydroxybenzoate + NADP+ + H2O (R01298, EC 1.14.13.2). Catalysed by p-hydroxybenzoate 3-monooxygenase: pobA (BURPS668_A0066).
  3-Hydroxypimeloyl-CoA => 3-Oxopimeloyl-CoA. 3-Hydroxypimeloyl-CoA + NAD+ <=> 3-Oxopimeloyl-CoA + NADH + H+ (R05305, EC 1.1.1.35). Catalysed by 3-hydroxyacyl-CoA dehydrogenase / enoyl-CoA hydratase / 3-hydroxybutyryl-CoA epimerase: BURPS668_0075; 3-hydroxyacyl-CoA dehydrogenase: BURPS668_2294, BURPS668_0681, BURPS668_0450.
  3-Oxopimeloyl-CoA => Glutaryl-CoA. 3-Oxopimeloyl-CoA + CoA <=> Glutaryl-CoA + Acetyl-CoA (R05586, EC 2.3.1.16). Catalysed by acetyl-CoA acyltransferase: BURPS668_0682.
  Glutaryl-CoA => Crotonoyl-CoA. Glutaryl-CoA + Electron-transferring flavoprotein <=> Crotonoyl-CoA + Reduced electron-transferring flavoprotein + CO2 (R02488, EC 1.3.8.6). Catalysed by glutaryl-CoA dehydrogenase: BURPS668_3185.
  Crotonoyl-CoA => (S)-3-Hydroxybutanoyl-CoA. (S)-3-Hydroxybutanoyl-CoA <=> Crotonoyl-CoA + H2O (R03026, EC 4.2.1.17). Catalysed by enoyl-CoA hydratase: BURPS668_3544; 3-hydroxyacyl-CoA dehydrogenase / enoyl-CoA hydratase / 3-hydroxybutyryl-CoA epimerase: BURPS668_0075.
  Acetoacetyl-CoA => Acetyl-CoA. 2 Acetyl-CoA <=> CoA + Acetoacetyl-CoA (R00238, EC 2.3.1.16, 2.3.1.9). Catalysed by acetyl-CoA C-acetyltransferase: bktB (BURPS668_2160), phbA (BURPS668_2165), BURPS668_0396, BURPS668_2292, BURPS668_0074; acetyl-CoA acyltransferase: BURPS668_0682.
  4-Carboxy-4-hydroxy-2-oxoadipate <=> Oxaloacetate + Pyruvate (R00350, EC 4.1.3.17). Catalysed by 4-hydroxy-4-methyl-2-oxoglutarate aldolase: BURPS668_A2594.
  Benzoate => (1R,6S)-1,6-Dihydroxycyclohexa-2,4-diene-1-carboxylate. Benzoate + NADH + H+ + Oxygen <=> (1R,6S)-1,6-Dihydroxycyclohexa-2,4-diene-1-carboxylate + NAD+ (R05621, EC 1.14.12.10). Catalysed by benzoate/toluate 1,2-dioxygenase subunit alpha: benA (BURPS668_A2725); benzoate/toluate 1,2-dioxygenase subunit beta: benB (BURPS668_A2726); benzoate/toluate 1,2-dioxygenase reductase component: benC (BURPS668_A2727).
  (1R,6S)-1,6-Dihydroxycyclohexa-2,4-diene-1-carboxylate => Catechol. (1R,6S)-1,6-Dihydroxycyclohexa-2,4-diene-1-carboxylate + NAD+ <=> Catechol + NADH + CO2 + H+ (R00813, EC 1.3.1.25). Catalysed by dihydroxycyclohexadiene carboxylate dehydrogenase: benD (BURPS668_A2728).
  Benzoate => (1R,6S)-1,6-Dihydroxycyclohexa-2,4-diene-1-carboxylate. Benzoate + NADPH + H+ + Oxygen <=> (1R,6S)-1,6-Dihydroxycyclohexa-2,4-diene-1-carboxylate + NADP+ (R05622, EC 1.14.12.10). Catalysed by benzoate/toluate 1,2-dioxygenase subunit alpha: benA; benzoate/toluate 1,2-dioxygenase subunit beta: benB; benzoate/toluate 1,2-dioxygenase reductase component: benC.

Modules complete in this genome:
  Benzoate degradation, benzoate => catechol / methylbenzoate => methylcatechol (M00551)
  Catechol ortho-cleavage, catechol => 3-oxoadipate (M00568)
